Fructose and mannose metabolism in Mycoplasmoides pneumoniae 85084
Subsystem of 1263762.3 (emmamglass/Bacterial_Pathogens_GENRE_Database), a genome-scale metabolic model of Mycoplasmoides pneumoniae 85084. It holds 7 reactions and 10 genes.
The model file names no subsystems; reactions are grouped by the subsystem or pathway that their identifiers have in BiGG, VMH, KEGG or MetaCyc, so a group may be only a fragment of its pathway.
Identifiers like mhs:MOS_199 are KEGG genes, often of other species, which seem to stand in for this genome's matching genes.

1. Protein-N(pai)-phosphohistidine:sugar N(pai)-phosphotransferase (rxn06224_c), EC 2.7.1.69
   D-Mannitol + Protein N-pros-phosphohistidine ⇌ Protein histidine + 1-O-phosphonato-D-mannitol  (cytosol)
   Genes: mhs:MOS_199 or dat:HRM2_08670 or mpn:MPN653 or mpn:MPN651

2. Protein-N(pai)-phosphohistidine:sugar N(pai)-phosphotransferase (rxn06348_c), EC 2.7.1.69
   D-Fructose + Protein N-pros-phosphohistidine ⇌ D-fructose-1-phosphate + Protein histidine  (cytosol)
   Genes: mpn:MPN078

3. D-Fructose 1-phosphate D-glyceraldehyde-3-phosphate-lyase (rxn38459_c), EC 4.1.2.13
   D-fructose-1-phosphate ⇌ D-Glyceraldehyde + Glycerone-phosphate  (cytosol)
   Genes: mpn:MPN025

4. Fructose-1-Phosphate Kinase (rxn30019_c), EC 2.7.1.56
   ATP + D-fructose-1-phosphate ⇌ ADP + H+ + D-fructose-1,6-bisphosphate  (cytosol)
   Genes: mpn:MPN079

5. D-Allose-6-Phosphate Aldose-Ketose-Isomerase (rxn08113_c), EC 5.3.1.-
   D-Allose 6-phosphate ⇌ Allulose 6-phosphate  (cytosol)
   Genes: mpn:MPN595

6. D-Mannitol-1-Phosphate:Nad+ 5-Oxidoreductase (rxn15354_c), EC 1.1.1.140
   D-mannitol-1-phosphate + NAD ⇌ NADH + H+ + 6-O-phosphonato-beta-D-fructofuranose  (cytosol)
   Genes: mpn:MPN652

7. D-Mannose 6-phosphate 1,6-phosphomutase (rxn32754_c), EC 5.4.2.8
   D-Mannose1-phosphate ⇌ D-mannose-6-phosphate  (cytosol)
   Genes: mpn:MPN066

Genes: mpn:MPN025, mhs:MOS_199, dat:HRM2_08670, mpn:MPN653, mpn:MPN651, mpn:MPN595, mpn:MPN078, mpn:MPN652, mpn:MPN079, mpn:MPN066